# Cardiolipin Biosynthesis CL(i-13:0/a-25:0/i-14:0/i-15:0) (SMP0056714, PW057632)

Organism: Homo sapiens
Category: Disease

## Description
Cardiolipin (CL) is an important component of the inner mitochondrial membrane where it constitutes about 20% of the total lipid composition. It is essential for the optimal function of numerous enzymes that are involved in mitochondrial energy metabolism. (Wikipedia) Cardiolipin biosynthesis occurs mainly in the mitochondria, but there also exists an alternative synthesis route for CDP-diacylglycerol that takes place in the endoplasmic reticulum. This second route may supplement this pathway. All membrane-localized enzymes are coloured dark green in the image. First, dihydroxyacetone phosphate (or glycerone phosphate) from glycolysis is used by the cytosolic enzyme glycerol-3-phosphate dehydrogenase [NAD(+)] to synthesize sn-glycerol 3-phosphate. Second, the mitochondrial outer membrane enzyme glycerol-3-phosphate acyltransferase esterifies an acyl-group to the sn-1 position of sn-glycerol 3-phosphate to form 1-acyl-sn-glycerol 3-phosphate (lysophosphatidic acid or LPA). Third, the enzyme 1-acyl-sn-glycerol-3-phosphate acyltransferase converts LPA into phosphatidic acid (PA or 1,2-diacyl-sn-glycerol 3-phosphate) by esterifying an acyl-group to the sn-2 position of the glycerol backbone. PA is then transferred to the inner mitochondrial membrane to continue cardiolipin synthesis. Fourth, magnesium-dependent phosphatidate cytidylyltransferase catalyzes the conversion of PA into CDP-diacylglycerol. Fifth, CDP-diacylglycerol--glycerol-3-phosphate 3-phosphatidyltransferase synthesizes phosphatidylglycerophosphate (PGP). Sixth, phosphatidylglycerophosphatase and protein-tyrosine phosphatase dephosphorylates PGP to form phosphatidylglycerol (PG). Last, cardiolipin synthase catalyzes the synthesis of cardiolipin by transferring a phosphatidyl group from a second CDP-diacylglycerol to PG. It requires a divalent metal cation cofactor. Newly synthesized cardiolipins undergo remodeling, a process carried out by the enzyme tafazzin. A mutated tafazzin gene disrupts this post-synthetic remodeling and causes Barth syndrome (BTHS), an X-linked human disease (PMID: 16973164). BTHS patients seem to lack acyl specificity and consequently, many potential cardiolipin species can exist (PMID: 16226238).

## Reactions and transport
1. NADH + Dihydroxyacetone phosphate + Hydrogen Ion => NAD + Glycerol 3-phosphate; enzyme: Glycerol-3-phosphate dehydrogenase [NAD(+)], cytoplasmic (GPD1)
2. Isotridecanoyl-CoA + Glycerol 3-phosphate => Coenzyme A + LPA(i-13:0/0:0); enzyme: Glycerol-3-phosphate acyltransferase 1, mitochondrial (GPAM)
3. LPA(i-13:0/0:0) + Anteisopentacosanoyl-CoA => Coenzyme A + PA(i-13:0/a-25:0); enzyme: 1-acyl-sn-glycerol-3-phosphate acyltransferase epsilon (AGPAT5)
4. Cytidine triphosphate + PA(i-13:0/a-25:0) => CDP-DG(i-13:0/a-25:0) + Pyrophosphate; enzyme: Phosphatidate cytidylyltransferase 2 (CDS2); EC 2.7.7.41
5. CDP-DG(i-13:0/a-25:0) + Glycerol 3-phosphate => Cytidine monophosphate + PGP(i-13:0/a-25:0); enzyme: CDP-diacylglycerol--glycerol-3-phosphate 3-phosphatidyltransferase, mitochondrial (PGS1); EC 2.7.8.5
6. Water + PGP(i-13:0/a-25:0) => PG(i-13:0/a-25:0) + Phosphate; enzyme: Phosphatidylglycerophosphatase and protein-tyrosine phosphatase 1 (PTPMT1)
7. CDP-DG(i-14:0/i-15:0) + PG(i-13:0/a-25:0) => Cytidine monophosphate + CL(i-13:0/a-25:0/i-14:0/i-15:0); enzyme: Cardiolipin synthase (CRLS1)

## Linked pathways
Glycolysis via Dihydroxyacetone phosphate

## Proteins
Phosphatidate cytidylyltransferase 2 (CDS2, O95674); Cardiolipin synthase (CRLS1, Q9UJA2); CDP-diacylglycerol--glycerol-3-phosphate 3-phosphatidyltransferase, mitochondrial (PGS1, Q32NB8); Glycerol-3-phosphate acyltransferase 1, mitochondrial (GPAM, Q9HCL2); Glycerol-3-phosphate dehydrogenase [NAD(+)], cytoplasmic (GPD1, P21695); Phosphatidylglycerophosphatase and protein-tyrosine phosphatase 1 (PTPMT1, Q8WUK0); 1-acyl-sn-glycerol-3-phosphate acyltransferase epsilon (AGPAT5, Q9NUQ2)

## Metabolites
Anteisopentacosanoyl-CoA; CDP-DG(i-13:0/a-25:0); CDP-DG(i-14:0/i-15:0); CL(i-13:0/a-25:0/i-14:0/i-15:0); Coenzyme A; Cytidine monophosphate; Cytidine triphosphate; Dihydroxyacetone phosphate; Glycerol 3-phosphate; Hydrogen Ion; Isotridecanoyl-CoA; LPA(i-13:0/0:0); NAD; NADH; PA(i-13:0/a-25:0); PG(i-13:0/a-25:0); PGP(i-13:0/a-25:0); Phosphate; Pyrophosphate; Water

## References
PMID 16678169, PMID 21173190, PMID 22409430, PMID 18238778, PMID 16460752, PMID 24549054, PMID 7772607, PMID 14702039, PMID 17974005